One subsystem of AGORA 1.03 Bacteroides sp. 3_1_23, a genome-scale metabolic model of Bacteroides sp. 3_1_23: 14 reactions and 8 genes.

reaction | equation | compartment | EC | gene rule | PMID
Erythrose 4-phosphate dehydrogenase | D-Erythrose 4-phosphate + H2O + NAD+ <=> 4-Phospho-D-erythronate + 2 H+ + NADH | cytosol | 1.2.1.72 | 457390.3.peg.4407 | -
Erythronate 4-phosphate (4per) dehydrogenase | 4-Phospho-D-erythronate + NAD+ <=> H+ + NADH + 2-Oxo-3-hydroxy-4-phosphobutanoate | cytosol | 1.1.1.290 | 457390.3.peg.2508 | -
O-Phospho-4-hydroxy-L-threonine:2-oxoglutarate aminotransferase | L-glutamate(1-) + 2-Oxo-3-hydroxy-4-phosphobutanoate <=> 2-Oxoglutarate + O-Phospho-4-hydroxy-L-threonine | cytosol | 2.6.1.52 | 457390.3.peg.2342 | -
4-Hydroxy-L-threonine synthase | H2O + O-Phospho-4-hydroxy-L-threonine => 4-Hydroxy-L-threonine + phosphate | cytosol | 4.2.3, 4.2.3.1 | 457390.3.peg.3189 | -
Pyridoxine 5-phosphate synthase | 1-deoxy-D-xylulose 5-phosphate + NAD+ + O-Phospho-4-hydroxy-L-threonine => CO2 + 2 H2O + H+ + NADH + Pyridoxine 5-phosphate + phosphate | cytosol | - | 457390.3.peg.4028 | -
Pyridoxine 5-Phosphate Oxidase | O2 + Pyridoxine 5-phosphate => Hydrogen peroxide + Pyridoxal 5-phosphate | cytosol | - | 457390.3.peg.1554 | -
pyridoxine 5-phosphate oxidase (anaerboic | NAD+ + Pyridoxine 5-phosphate => H+ + NADH + Pyridoxal 5-phosphate | cytosol | - | 457390.3.peg.1554 | -
NAD-dependent threonine 4-phosphate dehydrogenase | NAD+ + O-Phospho-4-hydroxy-L-threonine <=> 2-Amino-3-oxo-4-phosphonooxybutyrate + H+ + NADH | cytosol | - | 457390.3.peg.4520 | -
4-hydroxythreonine-4-phosphate dehydrogenase | 2-Amino-3-oxo-4-phosphonooxybutyrate + H+ => 3-Amino-2-oxopropyl phosphate + CO2 | cytosol | - | - | -
pyridoxine 5-phosphate synthase | 3-Amino-2-oxopropyl phosphate + 1-deoxy-D-xylulose 5-phosphate => 2 H2O + H+ + Pyridoxine 5-phosphate + phosphate | cytosol | - | 457390.3.peg.4028 | -
Pyridoxamine Kinase | ATP + Pyridoxamine => ADP + H+ + Pyridoxamine 5-phosphate | cytosol | 2.7.1.35 | 457390.3.peg.3712 | -
Pyridoxamine 5-Phosphate Oxidase | H2O + O2 + Pyridoxamine 5-phosphate => Hydrogen peroxide + Ammonium + Pyridoxal 5-phosphate | cytosol | - | 457390.3.peg.1554 | -
Pyridoxal Kinase | ATP + Pyridoxal => ADP + H+ + Pyridoxal 5-phosphate | cytosol | 2.7.1.35 | 457390.3.peg.3712 | -
Pyridoxine Kinase | ATP + Pyridoxine => ADP + H+ + Pyridoxine 5-phosphate | cytosol | 2.7.1.35 | 457390.3.peg.3712 | -

Genes: 457390.3.peg.3189, 457390.3.peg.4407, 457390.3.peg.2342, 457390.3.peg.1554, 457390.3.peg.4028, 457390.3.peg.2508, 457390.3.peg.4520, 457390.3.peg.3712

Subsystem: Vitamin B6 metabolism